methylerythritol phosphate pathway I in an organism or community that the file does not name
Subsystem of C_beijerinckii_791 (DriesClose/Validation-PaRMMoSaHN), a genome-scale metabolic model of an organism or community that the file does not name. It holds 13 reactions and 8 genes.

1. CTP: 2-C-Methyl-D-erythritol 4-phosphate cytidylyltransferase (rxn03907_c0), EC 2.7.7.60
   CTP + 2-C-methyl-D-erythritol4-phosphate ⇌ PPi + 4--cytidine5-diphospho-2-C-methyl-D-erythritol  (cytosol)
   Genes: HFBJIN_00805

2. ATP:4-(Cytidine 5'-diphospho)-2-C-methyl-D-erythritol 2-phosphotransferase (rxn03908_c0), EC 2.7.1.148
   ATP + 4--cytidine5-diphospho-2-C-methyl-D-erythritol → H+ + ADP + 2-phospho-4--cytidine5-diphospho-2-C-methyl-D-erythritol  (cytosol)
   Genes: HFBJIN_02250

3. 2-Phospho-4-(cytidine 5'-diphospho)-2-C-methyl-D-erythritol CMP-lyase (cyclizing) (rxn03910_c0), EC 4.6.1.12
   2-phospho-4--cytidine5-diphospho-2-C-methyl-D-erythritol → CMP + 2-C-methyl-D-erythritol2-4-cyclodiphosphate  (cytosol)
   Genes: HFBJIN_01505

4. 2C-methyl-D-erythritol 2,4 cyclodiphosphate dehydratase (rxn05293_c0), EC 1.17.7.3
   H+ + NADH + 2-C-methyl-D-erythritol2-4-cyclodiphosphate → H2O + NAD + 1-Hydroxy-2-methyl-2-butenyl 4-diphosphate  (cytosol)
   Genes: HFBJIN_06730

5. isopentenyl-diphosphate:NAD(P)+ oxidoreductase (rxn04113_c0), EC 1.17.7.4, 1.17.1.2
   H+ + NADPH + 1-Hydroxy-2-methyl-2-butenyl 4-diphosphate → H2O + NADP + Isopentenyldiphosphate  (cytosol)
   Genes: HFBJIN_13280

6. Isopentenyl-diphosphate delta3-delta2-isomerase (rxn00830_c0), EC 5.3.3.2
   Isopentenyldiphosphate ⇌ DMAPP  (cytosol)
   Genes: HFBJIN_15970

7. 1-hydroxy-2-methyl-2-(E)-butenyl 4-diphosphate reductase (dmpp) (rxn08352_c0), EC 1.17.7.4, 1.17.1.2
   H2O + NAD + DMAPP → H+ + NADH + 1-Hydroxy-2-methyl-2-butenyl 4-diphosphate  (cytosol)
   Genes: HFBJIN_13280

8. dimethyallyl diphosphate:NADP+ oxidoreductase (rxn04996_c0), EC 1.17.7.4, 1.17.1.2
   H+ + NADPH + 1-Hydroxy-2-methyl-2-butenyl 4-diphosphate → H2O + NADP + DMAPP  (cytosol)
   Genes: HFBJIN_13280

9. isopentenyl-diphosphate:NAD+ oxidoreductase (rxn08756_c0), EC 1.17.7.4, 1.17.1.2
   H+ + NADH + 1-Hydroxy-2-methyl-2-butenyl 4-diphosphate → H2O + NAD + Isopentenyldiphosphate  (cytosol)
   Genes: HFBJIN_13280

10. (E)-4-hydroxy-3-methylbut-2-enyl-diphosphate synthase (rxn26477_c0), EC 1.17.7.3
   2 H+ + 2-C-methyl-D-erythritol2-4-cyclodiphosphate + 2 Reducedferredoxin → H2O + 1-Hydroxy-2-methyl-2-butenyl 4-diphosphate + 2 Oxidizedferredoxin  (cytosol)
   Genes: HFBJIN_06730

11. 1-Deoxy-D-xylulose-5-phosphate pyruvate-lyase (carboxylating) (rxn03909_c0), EC 2.2.1.7, 4.1.3.37
   H+ + Pyruvate + Glyceraldehyde3-phosphate → CO2 + 1-deoxy-D-xylulose5-phosphate  (cytosol)
   Genes: HFBJIN_08795

12. 1-Deoxy-D-xylulose-5-phosphate isomeroreductase (rxn03958_c0), EC 1.1.1.267
   NADP + 2-C-methyl-D-erythritol4-phosphate ⇌ H+ + NADPH + 1-deoxy-D-xylulose5-phosphate  (cytosol)
   Genes: HFBJIN_06720

13. Isopentenyl phosphate isomerase (rxn13773_c0), EC 5.3.3.2
   Isopentenyl phosphate ⇌ DMAP  (cytosol)
   Genes: HFBJIN_15970

Genes: HFBJIN_15970, HFBJIN_00805, HFBJIN_02250, HFBJIN_08795, HFBJIN_01505, HFBJIN_06720, HFBJIN_13280, HFBJIN_06730